Glutathione metabolism in an organism or community that the file does not name
Subsystem of iGEL601 (margu2/iGEL604-GEM), a genome-scale metabolic model of an organism or community that the file does not name. It holds 5 reactions and 7 genes.
The model file names no subsystems; reactions are grouped by the subsystem or pathway that their identifiers have in BiGG, VMH, KEGG or MetaCyc, so a group may be only a fragment of its pathway.

1. glutathione:NADP+ oxidoreductase
   NADP+ + 2 Glutathione <=> NADPH + H+ + Glutathione disulfide
   Genes: IB49_15580

2. 5-oxo-L-proline amidohydrolase (ATP-hydrolysing)
   2 H2O + ATP + 5-Oxoproline => ADP + Orthophosphate + L-Glutamate + H+
   Genes: IB49_17855 or IB49_17860

3. L-cysteinylglycine dipeptidase
   H2O + Cys-Gly <=> Glycine + L-Cysteine
   Genes: IB49_06830

4. S-adenosylmethioninamine:cadaverine 3-aminopropyltransferase
   S-Adenosylmethioninamine + Cadaverine <=> H+ + 5'-Methylthioadenosine + Aminopropylcadaverine
   Genes: IB49_09580 or IB49_00660

5. Isocitrate:NADP+ oxidoreductase (decarboxylating)
   NADP+ + Isocitrate => NADPH + CO2 + 2-Oxoglutarate
   Genes: IB49_05560

Genes: IB49_15580, IB49_17855, IB49_17860, IB49_06830, IB49_09580, IB49_00660, IB49_05560